N-acetylneuraminate and N-acetylmannosamine degradation II in an organism or community that the file does not name
Subsystem of BO (cumbof/muODE), a genome-scale metabolic model of an organism or community that the file does not name. It holds 6 reactions and 6 genes.

1. N-acetyl-D-glucosamine 2-epimerase (rxn00897_c0), EC 5.1.3.8
   N-Acetyl-D-glucosamine <-> N-Acetyl-D-mannosamine  (cytosol)
   Genes: CP012938_1_2863 or CP012938_1_288 or CP012938_1_308 or CP012938_1_645

2. N-Acetylneuraminate pyruvate-lyase (N-acetyl-D-mannosamine-forming) (rxn01322_c0), EC 4.1.3.3
   Neu5Ac <-> Pyruvate + N-Acetyl-D-mannosamine  (cytosol)
   Genes: CP012938_1_1517 or CP012938_1_644

3. N-Acetylneuraminate pyruvate-lyase (N-acetyl-D-mannosamine-forming) (rxn15266_c0), EC 4.1.3.3
   5-acetamido-3,5-dideoxy-D-glycero-alpha-D-galacto-non-2-ulopyranosonate <-> Pyruvate + N-Acetyl-D-mannosamine  (cytosol)
   Genes: CP012938_1_1517 or CP012938_1_644

4. N-Acetylneuraminate pyruvate-lyase (N-acetyl-D-mannosamine-forming) (rxn15267_c0), EC 4.1.3.3
   5-acetamido-3,5-dideoxy-D-glycero-beta-D-galacto-non-2-ulopyranosonate <-> Pyruvate + N-Acetyl-D-mannosamine  (cytosol)
   Genes: CP012938_1_1517 or CP012938_1_644

5. N-acetyl-D-glucosamine 2-epimerase (rxn15161_c0), EC 5.1.3.8
   N-Acetyl-beta-D-glucosamine <-> N-Acetyl-D-mannosamine  (cytosol)
   Genes: CP012938_1_2863 or CP012938_1_288 or CP012938_1_308 or CP012938_1_645

6. N-Acyl-D-glucosamine 2-epimerase (rxn06208_c0), EC 5.1.3.8
   N-Acyl-D-glucosamine <-> N-Acyl-D-mannosamine  (cytosol)
   Genes: CP012938_1_2863 or CP012938_1_288 or CP012938_1_308 or CP012938_1_645